Pyruvate metabolism in Rothia mucilaginosa DY-18
Subsystem of AGORA 1.03 Rothia mucilaginosa DY-18, a genome-scale metabolic model of Rothia mucilaginosa DY-18. It holds 10 reactions and 7 genes.

1. acetaldehyde dehydrogenase (acetylating), EC 1.2.1.10
   acetaldehyde + CoA + NAD+ <=> Acetyl-CoA + H+ + NADH  (cytosol)

2. Acetyl-CoA:carbon-dioxide ligase (ADP-forming)
   Acetyl-CoA + Carboxybiotin-carboxyl-carrier protein => Holocarboxylase (biotin covalent bound to Lys residue of apoC) + Malonyl-CoA  (cytosol)
   Genes: g.2950.peg.274 and g.2950.peg.274

3. phosphotransacetylase, EC 2.3.1.8
   Acetyl-CoA + phosphate <=> Acetyl phosphate + CoA  (cytosol)
   Genes: g.2950.peg.1023

4. acetate kinase, EC 2.7.2.1, 2.7.2.15
   acetate + ATP <=> Acetyl phosphate + ADP  (cytosol)
   Genes: g.2950.peg.545

5. acylphosphatase (2), EC 3.6.1.7
   Acetyl phosphate + H2O => acetate + H+ + phosphate  (cytosol)
   Genes: g.2950.peg.715

6. alcohol dehydrogenase (glycerol), EC 1.1.1.21, 1.1.1.72
   D-Glyceraldehyde + H+ + NADH <=> Glycerol + NAD+  (cytosol)
   Genes: g.2950.peg.1490

7. L-Lactate dehydrogenase (ubiquinone), EC 1.1.2.3
   (S)-lactate + Ubiquinone-8 => pyruvate + Ubiquinol-8  (cytosol)
   Genes: g.2950.peg.1650

8. L-Lactate dehydrogenase, reversible
   2 Ferricytochrome c + (S)-lactate <=> 2 Ferrocytochrome C + 2 H+ + pyruvate  (cytosol)
   Genes: g.2950.peg.1650

9. pyruvate oxidase
   H2O + pyruvate + Ubiquinone-8 => acetate + CO2 + Ubiquinol-8  (cytosol)
   Genes: g.2950.peg.760

10. L-Lactate dehydrogenase (menaquinone), EC 1.1.2.3
   (S)-lactate + Menaquinone 8 => Menaquinol 8 + pyruvate  (cytosol)
   Genes: g.2950.peg.1650

Genes: g.2950.peg.274, g.2950.peg.545, g.2950.peg.715, g.2950.peg.1490, g.2950.peg.1650, g.2950.peg.760, g.2950.peg.1023